A KEGG organism pathway
Organism: Buchnera aphidicola USDA (Myzus persicae) (Prokaryotes > Bacteria > Enterobacteria > Buchnera)
Projected from a reference pathway through KEGG orthologs, so not all of it need apply to this organism.

Reactions:
- L-Tyrosine => L-Tyrosyl-tRNA(Tyr). ATP + L-Tyrosine + tRNA(Tyr) <=> AMP + Diphosphate + L-Tyrosyl-tRNA(Tyr) (R02918, EC 6.1.1.1). Catalysed by tyrosyl-tRNA synthetase: tyrs (BUMPUSDA_CDS00474).
- L-Alanine => L-Alanyl-tRNA. ATP + L-Alanine + tRNA(Ala) <=> AMP + Diphosphate + L-Alanyl-tRNA (R03038, EC 6.1.1.7). Catalysed by alanyl-tRNA synthetase: alas (BUMPUSDA_CDS00194).
- L-Arginine => L-Arginyl-tRNA(Arg). ATP + L-Arginine + tRNA(Arg) <=> AMP + Diphosphate + L-Arginyl-tRNA(Arg) (R03646, EC 6.1.1.19). Catalysed by arginyl-tRNA synthetase: args (BUMPUSDA_CDS00351).
- L-Asparagine => L-Asparaginyl-tRNA(Asn). ATP + L-Asparagine + tRNA(Asn) <=> AMP + Diphosphate + L-Asparaginyl-tRNA(Asn) (R03648, EC 6.1.1.22). Catalysed by asparaginyl-tRNA synthetase: asnc (BUMPUSDA_CDS00236).
- L-Cysteine => L-Cysteinyl-tRNA(Cys). ATP + L-Cysteine + tRNA(Cys) <=> AMP + Diphosphate + L-Cysteinyl-tRNA(Cys) (R03650, EC 6.1.1.16). Catalysed by cysteinyl-tRNA synthetase: cyss (BUMPUSDA_CDS00112).
- L-Glutamine => Glutaminyl-tRNA. ATP + L-Glutamine + tRNA(Gln) <=> AMP + Diphosphate + Glutaminyl-tRNA (R03652, EC 6.1.1.18). Catalysed by glutaminyl-tRNA synthetase: glns (BUMPUSDA_CDS00186).
- Glycine => Glycyl-tRNA(Gly). ATP + Glycine + tRNA(Gly) <=> AMP + Diphosphate + Glycyl-tRNA(Gly) (R03654, EC 6.1.1.14). Catalysed by glycyl-tRNA synthetase alpha chain: glyq (BUMPUSDA_CDS00459); glycyl-tRNA synthetase beta chain: glys (BUMPUSDA_CDS00460).
- L-Histidine => L-Histidyl-tRNA(His). ATP + L-Histidine + tRNA(His) <=> AMP + Diphosphate + L-Histidyl-tRNA(His) (R03655, EC 6.1.1.21). Catalysed by histidyl-tRNA synthetase: hiss (BUMPUSDA_CDS00309).
- L-Isoleucine => L-Isoleucyl-tRNA(Ile). ATP + L-Isoleucine + tRNA(Ile) <=> AMP + Diphosphate + L-Isoleucyl-tRNA(Ile) (R03656, EC 6.1.1.5). Catalysed by isoleucyl-tRNA synthetase: iles (BUMPUSDA_CDS00445).
- L-Leucine => L-Leucyl-tRNA. ATP + L-Leucine + tRNA(Leu) <=> AMP + Diphosphate + L-Leucyl-tRNA (R03657, EC 6.1.1.4). Catalysed by leucyl-tRNA synthetase: leus (BUMPUSDA_CDS00155).
- L-Lysine => L-Lysyl-tRNA. ATP + L-Lysine + tRNA(Lys) <=> AMP + Diphosphate + L-Lysyl-tRNA (R03658, EC 6.1.1.6). Catalysed by lysyl-tRNA synthetase, class II: lyss (BUMPUSDA_CDS00162).
- L-Methionine => L-Methionyl-tRNA. ATP + L-Methionine + tRNA(Met) <=> AMP + Diphosphate + L-Methionyl-tRNA (R03659, EC 6.1.1.10). Catalysed by methionyl-tRNA synthetase: metg (BUMPUSDA_CDS00485).
- L-Methionyl-tRNA + 10-Formyltetrahydrofolate <=> Tetrahydrofolate + N-Formylmethionyl-tRNA (R03940, EC 2.1.2.9). Catalysed by methionyl-tRNA formyltransferase: fmt (BUMPUSDA_CDS00105).
- L-Phenylalanine => L-Phenylalanyl-tRNA(Phe). ATP + L-Phenylalanine + tRNA(Phe) <=> AMP + Diphosphate + L-Phenylalanyl-tRNA(Phe) (R03660, EC 6.1.1.20). Catalysed by phenylalanyl-tRNA synthetase alpha chain: phes (BUMPUSDA_CDS00466); phenylalanyl-tRNA synthetase beta chain: phet (BUMPUSDA_CDS00465).
- L-Proline => L-Prolyl-tRNA(Pro). ATP + L-Proline + tRNA(Pro) <=> AMP + Diphosphate + L-Prolyl-tRNA(Pro) (R03661, EC 6.1.1.15). Catalysed by prolyl-tRNA synthetase: pros (BUMPUSDA_CDS00354).
- L-Serine => L-Seryl-tRNA(Ser). ATP + L-Serine + tRNA(Ser) <=> AMP + Diphosphate + L-Seryl-tRNA(Ser) (R03662, EC 6.1.1.11). Catalysed by seryl-tRNA synthetase: sers (BUMPUSDA_CDS00282).
- L-Threonine => L-Threonyl-tRNA(Thr). ATP + L-Threonine + tRNA(Thr) <=> AMP + Diphosphate + L-Threonyl-tRNA(Thr) (R03663, EC 6.1.1.3). Catalysed by threonyl-tRNA synthetase: thrs (BUMPUSDA_CDS00470).
- L-Tryptophan => L-Tryptophanyl-tRNA(Trp). ATP + L-Tryptophan + tRNA(Trp) <=> AMP + Diphosphate + L-Tryptophanyl-tRNA(Trp) (R03664, EC 6.1.1.2). Catalysed by tryptophanyl-tRNA synthetase: trps (BUMPUSDA_CDS00067).
- L-Valine => L-Valyl-tRNA(Val). ATP + L-Valine + tRNA(Val) <=> AMP + Diphosphate + L-Valyl-tRNA(Val) (R03665, EC 6.1.1.9). Catalysed by valyl-tRNA synthetase: vals (BUMPUSDA_CDS00230).
- L-Aspartate => L-Aspartyl-tRNA(Asp). tRNA(Asp) + L-Aspartate + ATP <=> L-Aspartyl-tRNA(Asp) + Diphosphate + AMP (R05577, EC 6.1.1.12). Catalysed by aspartyl-tRNA synthetase: asps (BUMPUSDA_CDS00279).
- L-Glutamate => L-Glutamyl-tRNA(Glu). tRNA(Glu) + L-Glutamate + ATP <=> L-Glutamyl-tRNA(Glu) + Diphosphate + AMP (R05578, EC 6.1.1.17). Catalysed by glutamyl-tRNA synthetase: gltx (BUMPUSDA_CDS00521).
- L-Serine => L-Seryl-tRNA(Sec). ATP + L-Serine + tRNA(Sec) <=> AMP + Diphosphate + L-Seryl-tRNA(Sec) (R08218, EC 6.1.1.11). Catalysed by seryl-tRNA synthetase: sers.

Other genes on the map:
- BUMPUSDA_tRNA1: tRNA-Ala [K14218]
- BUMPUSDA_tRNA12: tRNA-Arg [K14219]
- BUMPUSDA_tRNA16: tRNA-Glu [K14224]
- BUMPUSDA_tRNA11: tRNA-Trp [K14235]

Name of this pathway: Aminoacyl-tRNA biosynthesis - Buchnera aphidicola USDA (Myzus persicae)
KEGG pathway bapu00970
Class: Genetic Information Processing > Translation
